One subsystem of BP (cumbof/muODE), a genome-scale metabolic model of an organism or community that the file does not name: 14 reactions and 6 genes.

reaction | equation | compartment | EC | gene rule | PMID
CTP: 2-C-Methyl-D-erythritol 4-phosphate cytidylyltransferase | CTP + 2-C-methyl-D-erythritol4-phosphate <=> PPi + 4--cytidine5-diphospho-2-C-methyl-D-erythritol | cytosol | 2.7.7.60 | ABXX02000001_1_344 | -
ATP:4-(Cytidine 5'-diphospho)-2-C-methyl-D-erythritol 2-phosphotransferase | ATP + 4--cytidine5-diphospho-2-C-methyl-D-erythritol => H+ + ADP + 2-phospho-4--cytidine5-diphospho-2-C-methyl-D-erythritol | cytosol | 2.7.1.148 | ABXX02000004_1_6 | -
2-Phospho-4-(cytidine 5'-diphospho)-2-C-methyl-D-erythritol CMP-lyase (cyclizing) | 2-phospho-4--cytidine5-diphospho-2-C-methyl-D-erythritol => CMP + 2-C-methyl-D-erythritol2-4-cyclodiphosphate | cytosol | 4.6.1.12 | - | -
(E)-4-hydroxy-3-methylbut-2-en-1-yl-diphosphate:protein-disulfide | 2-C-methyl-D-erythritol2-4-cyclodiphosphate + Protein dithiol => H2O + 1-Hydroxy-2-methyl-2-butenyl 4-diphosphate + Protein disulfide | cytosol | 1.17.7.1 | ABXX02000002_1_175 | -
isopentenyl-diphosphate:NAD(P)+ oxidoreductase | H+ + NADPH + 1-Hydroxy-2-methyl-2-butenyl 4-diphosphate => H2O + NADP + Isopentenyldiphosphate | cytosol | 1.17.7.4 | ABXX02000002_1_87 | -
Isopentenyl-diphosphate delta3-delta2-isomerase | Isopentenyldiphosphate <=> DMAPP | cytosol | 5.3.3.2 | - | -
1-hydroxy-2-methyl-2-(E)-butenyl 4-diphosphate reductase (dmpp) | H2O + NAD + DMAPP => H+ + NADH + 1-Hydroxy-2-methyl-2-butenyl 4-diphosphate | cytosol | 1.17.7.4 | ABXX02000002_1_87 | -
dimethyallyl diphosphate:NADP+ oxidoreductase | H+ + NADPH + 1-Hydroxy-2-methyl-2-butenyl 4-diphosphate => H2O + NADP + DMAPP | cytosol | 1.17.7.4 | ABXX02000002_1_87 | -
isopentenyl-diphosphate:NAD+ oxidoreductase | H+ + NADH + 1-Hydroxy-2-methyl-2-butenyl 4-diphosphate => H2O + NAD + Isopentenyldiphosphate | cytosol | 1.17.7.4 | ABXX02000002_1_87 | -
(E)-4-hydroxy-3-methylbut-2-enyl-diphosphate synthase | 2 H+ + 2-C-methyl-D-erythritol2-4-cyclodiphosphate + 2 Reducedferredoxin => H2O + 1-Hydroxy-2-methyl-2-butenyl 4-diphosphate + 2 Oxidizedferredoxin | cytosol | 1.17.7.3 | ABXX02000002_1_175 | -
1-Deoxy-D-xylulose-5-phosphate pyruvate-lyase (carboxylating) | Pyruvate + H+ + Glyceraldehyde3-phosphate => CO2 + 1-deoxy-D-xylulose5-phosphate | cytosol | 2.2.1.7 | ABXX02000001_1_62 | -
1-Deoxy-D-xylulose-5-phosphate isomeroreductase | NADP + 2-C-methyl-D-erythritol4-phosphate <=> H+ + NADPH + 1-deoxy-D-xylulose5-phosphate | cytosol | 1.1.1.267 | ABXX02000002_1_176 | -
dTDP-4-amino-4,6-dideoxy-D-glucose acetyltransferase | Acetyl-CoA + dTDP-4-amino-4,6-dideoxy-D-galactose => H+ + CoA + dTDP-4-acetamido-4,6-dideoxy-D-galactose | cytosol | 4.6.1.12 | - | -
Isopentenyl phosphate isomerase | Isopentenyl phosphate <=> DMAP | cytosol | 5.3.3.2 | - | -

Subsystem: methylerythritol phosphate pathway II